One subsystem of Bifidobacterium longum infantis ATCC 15697 (SysBioengLab/iLR578), a genome-scale metabolic model of Bifidobacterium longum subsp. infantis: 23 reactions and 16 genes.

1. Methyltransferase, EC 2.1.1.-
   5 Methyltetrahydropteroyltri L glutamate + S-Adenosyl-L-homocysteine + H+ <=> S-Adenosyl-L-methionine + Tetrahydropteroyltri L glutamate  (cytoplasm)
   Genes: Blon_1455

2. Adenosylhomocysteinase, EC 3.3.1.1
   S-Adenosyl-L-homocysteine + H2O <=> Adenosine + L-homocysteine  (cytoplasm)
   Genes: Blon_1952

3. O-Acetyl-L-homoserine acetate-lyase, EC 2.5.1.49
   O-Acetyl-L-homoserine + Reduced thioredoxin + thiosulfate(2-) <=> acetate + H+ + L-homocysteine + Sulfite + Oxidized thioredoxin  (cytoplasm)
   Genes: Blon_1696 or Blon_0757

4. cysteine synthase (Thiosulfate), EC 2.5.1.47
   O-Acetyl-L-serine + Reduced thioredoxin + thiosulfate(2-) <=> acetate + L-cysteine + H+ + Sulfite + Oxidized thioredoxin  (cytoplasm)
   Genes: Blon_2004

5. Cysteine Desulfhydrase, EC 4.4.1.1
   L-cysteine + H2O => Hydrogen sulfide + Ammonium + pyruvate  (cytoplasm)
   Genes: Blon_1591
   KEGG R00782

6. O-acetylhomoserine (thiol)-lyase, EC 2.5.1.49
   O-Acetyl-L-homoserine + Hydrogen sulfide => acetate + H+ + L-homocysteine  (cytoplasm)
   Genes: Blon_1696 or Blon_0757
   KEGG R01287

7. Cystathionine Beta-Synthase, EC 4.2.1.22
   L-homocysteine + L-serine => L-cystathionine + H2O  (cytoplasm)
   Genes: Blon_2004
   KEGG R01290

8. Cystathionine G-Lyase, EC 4.4.1.1
   L-cystathionine + H2O => 2-Oxobutanoate + L-cysteine + Ammonium  (cytoplasm)
   Genes: Blon_0748
   KEGG R01001

9. O-succinylhomoserine lyase (elimination), reversible, EC 4.2.99.9
   H2O + O-Succinyl-L-homoserine <=> 2-Oxobutanoate + H+ + Ammonium + Succinate  (cytoplasm)
   Genes: Blon_2003
   KEGG R00999

10. O-Acetyl-L-homoserine succinate-lyase (adding cysteine), EC 2.5.1.48
   O-Acetyl-L-homoserine + L-cysteine => acetate + L-cystathionine + H+  (cytoplasm)
   Genes: Blon_2003
   KEGG R03217

11. cystathionine b-lyase, EC 4.4.1.8
   L-cystathionine + H2O => L-homocysteine + Ammonium + pyruvate  (cytoplasm)
   Genes: Blon_2320
   KEGG R01286

12. Methionine Synthase, EC 2.1.1.13
   5-Methyltetrahydrofolate + L-homocysteine => H+ + L-methionine + 5,6,7,8-Tetrahydrofolate  (cytoplasm)
   KEGG R00946

13. Methionine Adenosyltransferase, EC 2.5.1.6
   ATP + H2O + L-methionine => S-Adenosyl-L-methionine + phosphate + Diphosphate  (cytoplasm)
   Genes: Blon_2136
   KEGG R00177

14. 5 methyltetrahydropteroyltriglutamate homocysteine S methyltransferase, EC 2.1.1.14
   5 Methyltetrahydropteroyltri L glutamate + L-homocysteine => L-methionine + Tetrahydropteroyltri L glutamate  (cytoplasm)
   Genes: Blon_1455

15. O-succinylhomoserine lyase (L-cysteine), EC 2.5.1.48
   L-cysteine + O-Succinyl-L-homoserine => L-cystathionine + H+ + Succinate  (cytoplasm)
   KEGG R03260

16. cysteine synthase, EC 2.5.1.47
   O-Acetyl-L-serine + Hydrogen sulfide => acetate + L-cysteine + H+  (cytoplasm)
   Genes: Blon_2004
   KEGG R00897

17. O-succinylhomoserine lyase (H2S), irreversible, EC 4.2.99.9
   Hydrogen sulfide + O-Succinyl-L-homoserine => H+ + L-homocysteine + Succinate  (cytoplasm)
   Genes: Blon_2003
   KEGG R01288

18. S-adenosylhomocysteine nucleosidase reversible, EC 3.2.2.9
   S-Adenosyl-L-homocysteine + H2O <=> Adenine + S-Ribosyl-L-homocysteine  (cytoplasm)
   Genes: Blon_0359

19. S-ribosylhomocysteine cleavage enzyme, EC 4.4.1.21
   S-Ribosyl-L-homocysteine => 4,5-dihydroxy-2,3-pentanedione + L-homocysteine  (cytoplasm)
   Genes: Blon_2000
   KEGG R01291

20. homoserine O-trans-acetylase, EC 2.3.1.31
   Acetyl-CoA + L-homoserine <=> O-Acetyl-L-homoserine + CoA  (cytoplasm)
   KEGG R01776

21. homoserine O-succinyltransferase, EC 2.3.1.46
   L-homoserine + Succinyl-CoA => CoA + O-Succinyl-L-homoserine  (cytoplasm)
   Genes: Blon_0302
   KEGG R01777

22. Serine acetyltransferase (EC 2.3.1.30)
   Acetyl-CoA + L-serine => O-Acetyl-L-serine + CoA  (cytoplasm)
   Genes: Blon_1896 and Blon_1897

23. L-Serine Ammonia-Lyase Ec:4.3.1.17
   L-serine => Ammonium + pyruvate  (cytoplasm)
   Genes: Blon_1778

Genes: Blon_1455, Blon_1952, Blon_0359, Blon_1696, Blon_0757, Blon_1591, Blon_2004, Blon_0748, Blon_2320, Blon_0302, Blon_2136, Blon_2003, Blon_2000, Blon_1896, Blon_1897, Blon_1778

Subsystem: Methionine and cysteine metabolism